# Microbial metabolism in diverse environments - Pigmentiphaga sp. H8 (part 1 of 3)
KEGG pathway pig01120
Organism: Pigmentiphaga sp. H8 (Prokaryotes > Bacteria > Betaproteobacteria > Pigmentiphaga)
Projected from a reference pathway through KEGG orthologs, so not all of it need apply to this organism.
Class: Pathway map

[Catechol meta-cleavage, catechol => acetyl-CoA / 4-methylcatechol => propanoyl-CoA (module M00569, complete in this genome)]
(1) Catechol <=> 2-Hydroxymuconate semialdehyde. Catechol + Oxygen <=> 2-Hydroxymuconate semialdehyde (R00816, EC 1.13.11.2). Catalysed by catechol 2,3-dioxygenase: EGT29_26520, EGT29_27000; catechol 2,3-dioxygenase: EGT29_07510, EGT29_26840.
(2) 2-Hydroxymuconate semialdehyde <=> 2-Hydroxymuconate. 2-Hydroxymuconate semialdehyde + NAD+ + H2O <=> 2-Hydroxymuconate + NADH + H+ (R02762, EC 1.2.1.85). Catalysed by aminomuconate-semialdehyde/2-hydroxymuconate-6-semialdehyde dehydrogenase: EGT29_02070, EGT29_19220, EGT29_19355.
(3) 2-Hydroxymuconate <=> gamma-Oxalocrotonate (R03966, EC 5.3.2.6). Catalysed by 4-oxalocrotonate tautomerase: EGT29_19350.
(4) gamma-Oxalocrotonate <=> 2-Hydroxy-2,4-pentadienoate. gamma-Oxalocrotonate <=> 2-Hydroxy-2,4-pentadienoate + CO2 (R02602, EC 4.1.1.77). Catalysed by 2-oxo-3-hexenedioate decarboxylase: EGT29_19205.
  Alternative to steps 2-4: 2-Hydroxymuconate semialdehyde <=> 2-Hydroxy-2,4-pentadienoate. 2-Hydroxy-2,4-pentadienoate + Formate <=> 2-Hydroxymuconate semialdehyde + H2O (R02604, EC 3.7.1.9). Catalysed by 2-hydroxymuconate-semialdehyde hydrolase: EGT29_06680.
(5) 2-Hydroxy-2,4-pentadienoate <=> 4-Hydroxy-2-oxopentanoate. 2-Hydroxy-2,4-pentadienoate + H2O <=> 4-Hydroxy-2-oxopentanoate (R02601, EC 4.2.1.80). Catalysed by 2-keto-4-pentenoate hydratase: EGT29_19210.
(6) 4-Hydroxy-2-oxopentanoate <=> Pyruvate + Acetaldehyde. Acetaldehyde + Pyruvate <=> 4-Hydroxy-2-oxopentanoate (R00750, EC 4.1.3.39). Catalysed by 4-hydroxy 2-oxovalerate aldolase: dmpG (EGT29_26650).
(7) Acetaldehyde <=> Acetyl-CoA. Acetaldehyde + CoA + NAD+ <=> Acetyl-CoA + NADH + H+ (R00228, EC 1.2.1.10). Catalysed by acetaldehyde dehydrogenase: EGT29_26655.
(8) New starting compound: 4-Methylcatechol <=> 2-Hydroxy-5-methyl-cis,cis-muconic semialdehyde. 4-Methylcatechol + Oxygen <=> 2-Hydroxy-5-methyl-cis,cis-muconic semialdehyde (R05295, EC 1.13.11.2). Catalysed by catechol 2,3-dioxygenase: EGT29_26520, EGT29_27000; catechol 2,3-dioxygenase: EGT29_07510, EGT29_26840.
(9) 2-Hydroxy-5-methyl-cis,cis-muconic semialdehyde <=> 2-Hydroxy-5-methyl-cis,cis-muconate. 2-Hydroxy-5-methyl-cis,cis-muconic semialdehyde + NAD+ + H2O <=> 2-Hydroxy-5-methyl-cis,cis-muconate + NADH + H+ (R05353, EC 1.2.1.85). Catalysed by aminomuconate-semialdehyde/2-hydroxymuconate-6-semialdehyde dehydrogenase: EGT29_02070, EGT29_19220, EGT29_19355.
(10) 2-Hydroxy-5-methyl-cis,cis-muconate <=> 2-Oxo-5-methyl-cis-muconate (R05389, EC 5.3.2.6). Catalysed by 4-oxalocrotonate tautomerase: EGT29_19350.
(11) 2-Oxo-5-methyl-cis-muconate <=> 2-Hydroxy-cis-hex-2,4-dienoate. 2-Oxo-5-methyl-cis-muconate <=> 2-Hydroxy-cis-hex-2,4-dienoate + CO2 (R05374, EC 4.1.1.77). Catalysed by 2-oxo-3-hexenedioate decarboxylase: EGT29_19205.
  Alternative to steps 9-11: 2-Hydroxy-5-methyl-cis,cis-muconic semialdehyde <=> 2-Hydroxy-cis-hex-2,4-dienoate. 2-Hydroxy-5-methyl-cis,cis-muconic semialdehyde + H2O <=> Formate + 2-Hydroxy-cis-hex-2,4-dienoate (R05865, EC 3.7.1.9). Catalysed by 2-hydroxymuconate-semialdehyde hydrolase: EGT29_06680.
(12) 2-Hydroxy-cis-hex-2,4-dienoate <=> 4-Hydroxy-2-oxohexanoic acid. Reaction R05864. No gene is listed for this step.
(13) 4-Hydroxy-2-oxohexanoic acid <=> Pyruvate + Propanal. Reaction R05298. No gene is listed for this step.
(14) Propanal <=> Propanoyl-CoA. Reaction R09097. No gene is listed for this step.

[Trans-cinnamate degradation, trans-cinnamate => acetyl-CoA (module M00545, complete in this genome)]
(1) trans-Cinnamate <=> cis-3-(3-Carboxyethenyl)-3,5-cyclohexadiene-1,2-diol. trans-Cinnamate + Oxygen + NADH + H+ <=> cis-3-(3-Carboxyethenyl)-3,5-cyclohexadiene-1,2-diol + NAD+ (R06783, EC 1.14.12.19). Catalysed by 3-phenylpropionate/trans-cinnamate dioxygenase ferredoxin reductase component: EGT29_02770, EGT29_07260, EGT29_22650; 3-phenylpropionate/trans-cinnamate dioxygenase ferredoxin component: EGT29_02435, EGT29_02775, EGT29_26510.
(2) cis-3-(3-Carboxyethenyl)-3,5-cyclohexadiene-1,2-diol <=> trans-2,3-Dihydroxycinnamate. Reaction R06785. No gene is listed for this step.
(3) From the substrate of step 1: trans-Cinnamate => trans-3-Hydroxycinnamate. Reaction R06781. No gene is listed for this step.
(4) trans-3-Hydroxycinnamate <=> trans-2,3-Dihydroxycinnamate. trans-3-Hydroxycinnamate + Oxygen + NADH + H+ <=> trans-2,3-Dihydroxycinnamate + H2O + NAD+ (R06787, EC 1.14.13.127). Catalysed by 3-(3-hydroxy-phenyl)propionate hydroxylase: EGT29_00345, EGT29_03090, EGT29_05690, EGT29_06330, EGT29_09005, EGT29_11960, EGT29_23065, EGT29_23685, EGT29_23800, EGT29_23875, EGT29_24225.
(5) trans-2,3-Dihydroxycinnamate <=> 2-Hydroxy-6-ketononatrienedioate. trans-2,3-Dihydroxycinnamate + Oxygen <=> 2-Hydroxy-6-ketononatrienedioate (R06788, EC 1.13.11.16). Catalysed by 2,3-dihydroxyphenylpropionate 1,2-dioxygenase: EGT29_10730, EGT29_21780.
(6) 2-Hydroxy-6-ketononatrienedioate <=> 2-Hydroxy-2,4-pentadienoate. 2-Hydroxy-6-ketononatrienedioate + H2O <=> 2-Hydroxy-2,4-pentadienoate + Fumarate (R06789, EC 3.7.1.14). Catalysed by 2-hydroxy-6-oxonona-2,4-dienedioate hydrolase: EGT29_07515, EGT29_10735.
(7) 2-Hydroxy-2,4-pentadienoate <=> 4-Hydroxy-2-oxopentanoate. Reaction R02601 (EGT29_19210), as in step 5 of module M00569.
(8) 4-Hydroxy-2-oxopentanoate <=> Acetaldehyde. Reaction R00750 (dmpG), as in step 6 of module M00569.
(9) Acetaldehyde <=> Acetyl-CoA. Reaction R00228 (EGT29_26655), as in step 7 of module M00569.

[Methylcitrate cycle (module M00982, complete in this genome)]
(1) Oxaloacetate + Propanoyl-CoA <=> 2-Methylcitrate. 2-Methylcitrate + CoA <=> Propanoyl-CoA + Oxaloacetate + H2O (R00931, EC 2.3.3.5). Catalysed by 2-methylcitrate synthase: EGT29_19655.
(2) 2-Methylcitrate <=> 2-Methyl-trans-aconitate. Reaction R11263. No gene is listed for this step.
(3) 2-Methyl-trans-aconitate <=> (Z)-But-2-ene-1,2,3-tricarboxylate (R11264, EC 5.3.3.-). Catalysed by 2-methylaconitate isomerase: EGT29_09710, prpF (EGT29_19550), EGT29_21005.
  Alternative to steps 2-3: 2-Methylcitrate <=> (Z)-But-2-ene-1,2,3-tricarboxylate. 2-Methylcitrate <=> (Z)-But-2-ene-1,2,3-tricarboxylate + H2O (R04424, EC 4.2.1.79). Catalysed by 2-methylcitrate dehydratase: EGT29_18235, EGT29_19650, EGT29_21440, EGT29_22655.
(4) (Z)-But-2-ene-1,2,3-tricarboxylate <=> (2S,3R)-3-Hydroxybutane-1,2,3-tricarboxylate. (2S,3R)-3-Hydroxybutane-1,2,3-tricarboxylate <=> (Z)-But-2-ene-1,2,3-tricarboxylate + H2O (R04425, EC 4.2.1.99). Catalysed by aconitate hydratase 2 / 2-methylisocitrate dehydratase: acnB (EGT29_23740); aconitate hydratase A / 2-methylisocitrate dehydratase: acnA (EGT29_03630), acnA (EGT29_15060).
(5) (2S,3R)-3-Hydroxybutane-1,2,3-tricarboxylate <=> Succinate. (2S,3R)-3-Hydroxybutane-1,2,3-tricarboxylate <=> Pyruvate + Succinate (R00409, EC 4.1.3.30). Catalysed by isocitrate/methylisocitrate lyase: aceA (EGT29_12840); methylisocitrate lyase: EGT29_19660.
(6) Succinate <=> Fumarate. Quinone + Succinate <=> Hydroquinone + Fumarate (R02164, EC 1.3.5.1). Catalysed by succinate dehydrogenase flavoprotein subunit: EGT29_06865, EGT29_12790; succinate dehydrogenase iron-sulfur subunit: EGT29_12795; succinate dehydrogenase cytochrome b subunit: sdhC (EGT29_12780); succinate dehydrogenase membrane anchor subunit: sdhD (EGT29_12785).
(7) Fumarate <=> (S)-Malate. (S)-Malate <=> Fumarate + H2O (R01082, EC 4.2.1.2). Catalysed by fumarate hydratase, class I: EGT29_07420; fumarate hydratase subunit alpha: EGT29_00990, EGT29_25780; fumarate hydratase subunit beta: EGT29_00985, EGT29_25785; fumarate hydratase, class II: fumC (EGT29_20845).
(8) (S)-Malate <=> Oxaloacetate. (S)-Malate + NAD+ <=> Oxaloacetate + NADH + H+ (R00342, EC 1.1.1.37). Catalysed by malate dehydrogenase: EGT29_12770.

[Ectoine biosynthesis, aspartate => ectoine (module M00033, complete in this genome)]
(1) L-Aspartate <=> 4-Phospho-L-aspartate. ATP + L-Aspartate <=> ADP + 4-Phospho-L-aspartate (R00480, EC 2.7.2.4). Catalysed by aspartate kinase: EGT29_09760.
(2) 4-Phospho-L-aspartate <=> L-Aspartate 4-semialdehyde. L-Aspartate 4-semialdehyde + Orthophosphate + NADP+ <=> 4-Phospho-L-aspartate + NADPH + H+ (R02291, EC 1.2.1.11). Catalysed by aspartate-semialdehyde dehydrogenase: asd (EGT29_16030).
(3) L-Aspartate 4-semialdehyde <=> L-2,4-Diaminobutanoate. L-Glutamate + L-Aspartate 4-semialdehyde <=> 2-Oxoglutarate + L-2,4-Diaminobutanoate (R06977, EC 2.6.1.76). Catalysed by diaminobutyrate-2-oxoglutarate transaminase: ectB (EGT29_07180).
(4) L-2,4-Diaminobutanoate <=> N(gamma)-Acetyldiaminobutyrate. L-2,4-Diaminobutanoate + Acetyl-CoA <=> N(gamma)-Acetyldiaminobutyrate + CoA (R06978, EC 2.3.1.178). Catalysed by L-2,4-diaminobutyric acid acetyltransferase: ectA (EGT29_07175).
(5) N(gamma)-Acetyldiaminobutyrate <=> Ectoine. N(gamma)-Acetyldiaminobutyrate <=> H2O + Ectoine (R06979, EC 4.2.1.108). Catalysed by L-ectoine synthase: EGT29_07185.

[Pentose phosphate pathway, non-oxidative phase, fructose-6P => ribose-5P (module M00007, complete in this genome)]
(1) D-Fructose 6-phosphate + D-Glyceraldehyde 3-phosphate <=> D-Erythrose 4-phosphate + D-Xylulose 5-phosphate (R01067, EC 2.2.1.1). Catalysed by transketolase: tkt (EGT29_21845).
(2) D-Erythrose 4-phosphate + D-Fructose 6-phosphate <=> Sedoheptulose 7-phosphate + D-Glyceraldehyde 3-phosphate. Sedoheptulose 7-phosphate + D-Glyceraldehyde 3-phosphate <=> D-Erythrose 4-phosphate + D-Fructose 6-phosphate (R08575, EC 2.2.1.2). Catalysed by transaldolase: tal (EGT29_19015).
(3) Sedoheptulose 7-phosphate + D-Glyceraldehyde 3-phosphate <=> D-Ribose 5-phosphate + D-Xylulose 5-phosphate (R01641, EC 2.2.1.1). Catalysed by transketolase: tkt.
(4) D-Xylulose 5-phosphate <=> D-Ribulose 5-phosphate. D-Ribulose 5-phosphate <=> D-Xylulose 5-phosphate (R01529, EC 5.1.3.1). Catalysed by ribulose-phosphate 3-epimerase: EGT29_23615.
(5) D-Ribulose 5-phosphate <=> D-Ribose 5-phosphate. D-Ribose 5-phosphate <=> D-Ribulose 5-phosphate (R01056, EC 5.3.1.6). Catalysed by ribose 5-phosphate isomerase A: rpiA (EGT29_16715).

[Entner-Doudoroff pathway, glucose-6P => glyceraldehyde-3P + pyruvate (module M00008, complete in this genome)]
(1) beta-D-Glucose 6-phosphate <=> D-Glucono-1,5-lactone 6-phosphate. beta-D-Glucose 6-phosphate + NADP+ <=> D-Glucono-1,5-lactone 6-phosphate + NADPH + H+ (R02736, EC 1.1.1.363, 1.1.1.49). Catalysed by glucose-6-phosphate 1-dehydrogenase: EGT29_16235.
(2) D-Glucono-1,5-lactone 6-phosphate <=> 6-Phospho-D-gluconate. D-Glucono-1,5-lactone 6-phosphate + H2O <=> 6-Phospho-D-gluconate (R02035, EC 3.1.1.31). Catalysed by 6-phosphogluconolactonase: EGT29_10470.
(3) 6-Phospho-D-gluconate <=> 2-Dehydro-3-deoxy-6-phospho-D-gluconate. 6-Phospho-D-gluconate <=> 2-Dehydro-3-deoxy-6-phospho-D-gluconate + H2O (R02036, EC 4.2.1.12). Catalysed by phosphogluconate dehydratase: EGT29_08590.
(4) 2-Dehydro-3-deoxy-6-phospho-D-gluconate <=> D-Glyceraldehyde 3-phosphate + Pyruvate (R05605, EC 4.1.2.14). Catalysed by 2-dehydro-3-deoxyphosphogluconate aldolase / (4S)-4-hydroxy-2-oxoglutarate aldolase: EGT29_00440.

[Catechol ortho-cleavage, catechol => 3-oxoadipate (module M00568, complete in this genome)]
(1) Catechol <=> cis,cis-Muconate. Catechol + Oxygen <=> cis,cis-Muconate (R00817, EC 1.13.11.1). Catalysed by catechol 1,2-dioxygenase: EGT29_13865, EGT29_26140.
(2) cis,cis-Muconate <=> (S)-5-Oxo-2,5-dihydrofuran-2-acetate (R06989, EC 5.5.1.1). Catalysed by muconate cycloisomerase: EGT29_03825.
(3) (S)-5-Oxo-2,5-dihydrofuran-2-acetate <=> 2-Oxo-2,3-dihydrofuran-5-acetate (R06990, EC 5.3.3.4). Catalysed by muconolactone D-isomerase: catC (EGT29_03820).
(4) 2-Oxo-2,3-dihydrofuran-5-acetate <=> 3-Oxoadipate. 2-Oxo-2,3-dihydrofuran-5-acetate + H2O <=> 3-Oxoadipate (R02991, EC 3.1.1.24). Catalysed by 3-oxoadipate enol-lactonase: EGT29_02385, EGT29_04680, EGT29_27580, EGT29_28290; 3-oxoadipate enol-lactonase / 4-carboxymuconolactone decarboxylase: pcaD (EGT29_00565).

[Assimilatory nitrate reduction, nitrate => ammonia (module M00531, complete in this genome)]
(1) Nitrate <=> Nitrite. Nitrite + Acceptor + H2O <=> Nitrate + Reduced acceptor (R00798, EC 1.7.99.-). Catalysed by nitrate reductase / nitrite oxidoreductase, alpha subunit: EGT29_22135; nitrate reductase / nitrite oxidoreductase, beta subunit: narH (EGT29_22130); assimilatory nitrate reductase catalytic subunit: EGT29_24375; nitrate reductase gamma subunit: narI (EGT29_22120).
(2) Nitrite <=> Ammonia. Ammonia + 3 NAD+ + 2 H2O <=> Nitrite + 3 NADH + 3 H+ (R00787, EC 1.7.1.4). Catalysed by nitrite reductase [NAD(P)H] small subunit: nirD (EGT29_24370); nitrite reductase [NAD(P)H] large subunit: EGT29_24365. Alternatively: Ammonia + 3 NADP+ + 2 H2O <=> Nitrite + 3 NADPH + 3 H+ (R00789, EC 1.7.1.4). Catalysed by nitrite reductase [NAD(P)H] small subunit: nirD; nitrite reductase [NAD(P)H] large subunit: EGT29_24365.

[Benzene degradation, benzene => catechol (module M00548, complete in this genome)]
(1) Benzene <=> Phenol. Benzene + Oxygen + NADH + H+ <=> Phenol + NAD+ + H2O (R10042, EC 1.14.13.244). Catalysed by phenol/toluene 2-monooxygenase (NADH) P3/A3: EGT29_26545; phenol/toluene 2-monooxygenase (NADH) P1/A1: EGT29_26555; phenol/toluene 2-monooxygenase (NADH) P2/A2: EGT29_26550; phenol/toluene 2-monooxygenase (NADH) P4/A4: EGT29_26540; phenol/toluene 2-monooxygenase (NADH) P5/A5: EGT29_26535; phenol/toluene 2-monooxygenase (NADH) P0/A0: EGT29_26560.
(2) Phenol <=> Catechol. Phenol + Oxygen + NADH + H+ <=> Catechol + NAD+ + H2O (R10043, EC 1.14.13.244). Catalysed by phenol/toluene 2-monooxygenase (NADH) P3/A3: EGT29_26545; phenol/toluene 2-monooxygenase (NADH) P1/A1: EGT29_26555; phenol/toluene 2-monooxygenase (NADH) P2/A2: EGT29_26550; phenol/toluene 2-monooxygenase (NADH) P4/A4: EGT29_26540; phenol/toluene 2-monooxygenase (NADH) P5/A5: EGT29_26535; phenol/toluene 2-monooxygenase (NADH) P0/A0: EGT29_26560.

[Salicylate degradation, salicylate => gentisate (module M00638, complete in this genome)]
(1) Salicylate <=> 2,5-Dihydroxybenzoate. Salicylate + NADH + Oxygen + H+ <=> 2,5-Dihydroxybenzoate + NAD+ + H2O (R07709, EC 1.14.13.172). Catalysed by naphthalene 1,2-dioxygenase ferredoxin component: EGT29_23970; naphthalene 1,2-dioxygenase ferredoxin reductase component: EGT29_02420, EGT29_23985; salicylate 5-hydroxylase large subunit: EGT29_23980; salicylate 5-hydroxylase small subunit: EGT29_23975. Alternatively: Salicylate + NADPH + Oxygen + H+ <=> 2,5-Dihydroxybenzoate + NADP+ + H2O (R07710, EC 1.14.13.172). Catalysed by naphthalene 1,2-dioxygenase ferredoxin component: EGT29_23970; naphthalene 1,2-dioxygenase ferredoxin reductase component: EGT29_02420, EGT29_23985; salicylate 5-hydroxylase large subunit: EGT29_23980; salicylate 5-hydroxylase small subunit: EGT29_23975.

[Reductive pentose phosphate cycle (Calvin cycle) (module M00165, partly present)]
(1) CO2 + D-Ribulose 1,5-bisphosphate <=> 3-Phospho-D-glycerate. Reaction R00024. No gene is listed for this step.
(2) 3-Phospho-D-glycerate <=> 3-Phospho-D-glyceroyl phosphate. ATP + 3-Phospho-D-glycerate <=> ADP + 3-Phospho-D-glyceroyl phosphate (R01512, EC 2.7.2.3). Catalysed by phosphoglycerate kinase: EGT29_21835.
(3) 3-Phospho-D-glyceroyl phosphate <=> D-Glyceraldehyde 3-phosphate. D-Glyceraldehyde 3-phosphate + Orthophosphate + NAD+ <=> 3-Phospho-D-glyceroyl phosphate + NADH + H+ (R01061, EC 1.2.1.12). Catalysed by glyceraldehyde 3-phosphate dehydrogenase (phosphorylating): gap (EGT29_21840).
(4) D-Glyceraldehyde 3-phosphate <=> Glycerone phosphate (R01015, EC 5.3.1.1). Catalysed by triosephosphate isomerase (TIM): EGT29_10820.
(5) D-Glyceraldehyde 3-phosphate + Glycerone phosphate <=> D-Fructose 1,6-bisphosphate. D-Fructose 1,6-bisphosphate <=> Glycerone phosphate + D-Glyceraldehyde 3-phosphate (R01068, EC 4.1.2.13). Catalysed by fructose-bisphosphate aldolase, class II: EGT29_21825.
(6) D-Fructose 1,6-bisphosphate <=> D-Fructose 6-phosphate. D-Fructose 1,6-bisphosphate + H2O <=> D-Fructose 6-phosphate + Orthophosphate (R00762, EC 3.1.3.11). Catalysed by fructose-1,6-bisphosphatase I: EGT29_09155.
(7) D-Fructose 6-phosphate + D-Glyceraldehyde 3-phosphate <=> D-Erythrose 4-phosphate + D-Xylulose 5-phosphate. Reaction R01067 (tkt), as in step 1 of module M00007.
(8) D-Erythrose 4-phosphate + Glycerone phosphate <=> Sedoheptulose 1,7-bisphosphate. Sedoheptulose 1,7-bisphosphate <=> Glycerone phosphate + D-Erythrose 4-phosphate (R01829, EC 4.1.2.13). Catalysed by fructose-bisphosphate aldolase, class II: EGT29_21825.
(9) From the product of step 7: D-Erythrose 4-phosphate + D-Fructose 6-phosphate <=> Sedoheptulose 7-phosphate + D-Glyceraldehyde 3-phosphate. Reaction R08575 (tal), as in step 2 of module M00007.
(10) From the product of step 8: Sedoheptulose 1,7-bisphosphate <=> Sedoheptulose 7-phosphate. Reaction R01845. No gene is listed for this step.
(11) Sedoheptulose 7-phosphate + D-Glyceraldehyde 3-phosphate <=> D-Ribose 5-phosphate + D-Xylulose 5-phosphate. Reaction R01641 (tkt), as in step 3 of module M00007.
(12) D-Ribose 5-phosphate <=> D-Ribulose 5-phosphate. Reaction R01056 (rpiA), as in step 5 of module M00007.
(13) From the product of step 11: D-Xylulose 5-phosphate <=> D-Ribulose 5-phosphate. Reaction R01529 (EGT29_23615), as in step 4 of module M00007.
(14) D-Ribulose 5-phosphate <=> D-Ribulose 1,5-bisphosphate. Reaction R01523. No gene is listed for this step.

[Pentose phosphate pathway (Pentose phosphate cycle) (module M00004, partly present)]
(1) beta-D-Glucose 6-phosphate <=> D-Glucono-1,5-lactone 6-phosphate. Reaction R02736 (EGT29_16235), as in step 1 of module M00008. Alternatively: beta-D-Glucose 6-phosphate + NAD+ <=> D-Glucono-1,5-lactone 6-phosphate + NADH + H+ (R10907, EC 1.1.1.363). Catalysed by glucose-6-phosphate 1-dehydrogenase: EGT29_16235.
(2) D-Glucono-1,5-lactone 6-phosphate <=> 6-Phospho-D-gluconate. Reaction R02035 (EGT29_10470), as in step 2 of module M00008.
(3) 6-Phospho-D-gluconate <=> D-Ribulose 5-phosphate. Reaction R01528 or R10221. No gene is listed for this step.
(4) D-Ribulose 5-phosphate <=> D-Xylulose 5-phosphate. Reaction R01529 (EGT29_23615), as in step 4 of module M00007.
(5) From the product of step 3: D-Ribulose 5-phosphate <=> D-Ribose 5-phosphate. Reaction R01056 (rpiA), as in step 5 of module M00007.
(6) D-Ribose 5-phosphate + D-Xylulose 5-phosphate <=> Sedoheptulose 7-phosphate + D-Glyceraldehyde 3-phosphate. Reaction R01641 (tkt), as in step 3 of module M00007.
(7) Sedoheptulose 7-phosphate + D-Glyceraldehyde 3-phosphate <=> D-Erythrose 4-phosphate + D-Fructose 6-phosphate. Reaction R08575 (tal), as in step 2 of module M00007.
(8) D-Erythrose 4-phosphate + D-Xylulose 5-phosphate <=> D-Fructose 6-phosphate + D-Glyceraldehyde 3-phosphate. Reaction R01067 (tkt), as in step 1 of module M00007.
(9) D-Fructose 6-phosphate <=> alpha-D-Glucose 6-phosphate. alpha-D-Glucose 6-phosphate <=> D-Fructose 6-phosphate (R13199, EC 5.3.1.9). Catalysed by glucose-6-phosphate isomerase: EGT29_05010.
(10) alpha-D-Glucose 6-phosphate <=> beta-D-Glucose 6-phosphate (R02739, EC 5.1.3.15, 5.3.1.9). Catalysed by glucose-6-phosphate 1-epimerase: EGT29_13325; glucose-6-phosphate isomerase: EGT29_05010.

[Dicarboxylate-hydroxybutyrate cycle (module M00374, partly present)]
(1) Acetyl-CoA <=> Pyruvate. Reaction R01196. No gene is listed for this step.
(2) Pyruvate <=> Phosphoenolpyruvate. ATP + Pyruvate + H2O <=> AMP + Phosphoenolpyruvate + Orthophosphate (R00199, EC 2.7.9.2). Catalysed by pyruvate, water dikinase: EGT29_14745.
(3) Phosphoenolpyruvate <=> Oxaloacetate. Orthophosphate + Oxaloacetate <=> H2O + Phosphoenolpyruvate + CO2 (R00345, EC 4.1.1.31). Catalysed by phosphoenolpyruvate carboxylase: EGT29_20165.
(4) Oxaloacetate <=> (S)-Malate. Reaction R00342 (EGT29_12770), as in step 8 of module M00982.
(5) (S)-Malate <=> Fumarate. Reaction R01082 (EGT29_07420, EGT29_00990, EGT29_25780, EGT29_00985, EGT29_25785, fumC), as in step 7 of module M00982.
(6) Fumarate <=> Succinate. Reaction R02164 (EGT29_06865, EGT29_12790, EGT29_12795, sdhC, sdhD), as in step 6 of module M00982.
(7) Succinate <=> Succinyl-CoA. ATP + Succinate + CoA <=> ADP + Orthophosphate + Succinyl-CoA (R00405, EC 6.2.1.5). Catalysed by succinyl-CoA synthetase alpha subunit: sucD (EGT29_20205); succinyl-CoA synthetase beta subunit: EGT29_20210.
(8) Succinyl-CoA <=> Succinate semialdehyde. Reaction R09280. No gene is listed for this step.
(9) Succinate semialdehyde <=> 4-Hydroxybutanoic acid. Reaction R09281. No gene is listed for this step.
(10) 4-Hydroxybutanoic acid <=> 4-Hydroxybutyryl-CoA. Reaction R09279. No gene is listed for this step.
(11) 4-Hydroxybutyryl-CoA <=> Crotonoyl-CoA. Reaction R10782. No gene is listed for this step.
(12) Crotonoyl-CoA <=> (S)-3-Hydroxybutanoyl-CoA. (S)-3-Hydroxybutanoyl-CoA <=> Crotonoyl-CoA + H2O (R03026, EC 4.2.1.17). Catalysed by enoyl-CoA hydratase: EGT29_00410, EGT29_23505.
(13) (S)-3-Hydroxybutanoyl-CoA <=> Acetoacetyl-CoA. (S)-3-Hydroxybutanoyl-CoA + NAD+ <=> Acetoacetyl-CoA + NADH + H+ (R01975, EC 1.1.1.35). Catalysed by 3-hydroxyacyl-CoA dehydrogenase: EGT29_04260, EGT29_10455, EGT29_25570.
(14) Acetoacetyl-CoA <=> Acetyl-CoA. 2 Acetyl-CoA <=> CoA + Acetoacetyl-CoA (R00238, EC 2.3.1.16, 2.3.1.9). Catalysed by acetyl-CoA C-acetyltransferase: EGT29_10460, EGT29_23410, EGT29_26200; acetyl-CoA acyltransferase: EGT29_04265.

[Reductive citrate cycle (Arnon-Buchanan cycle) (module M00173, partly present)]
(1) Acetyl-CoA <=> Pyruvate. Reaction R01196 or R10866. No gene is listed for this step.
(2) Pyruvate <=> Phosphoenolpyruvate. Reaction R00199 (EGT29_14745), as in step 2 of module M00374.
(3) Phosphoenolpyruvate <=> Oxaloacetate. Reaction R00345 (EGT29_20165), as in step 3 of module M00374.
(4) Oxaloacetate <=> (S)-Malate. Reaction R00342 (EGT29_12770), as in step 8 of module M00982.
(5) (S)-Malate <=> Fumarate. Reaction R01082 (EGT29_07420, EGT29_00990, EGT29_25780, EGT29_00985, EGT29_25785, fumC), as in step 7 of module M00982.
(6) Fumarate <=> Succinate. Reaction R02164 (EGT29_06865, EGT29_12790, EGT29_12795, sdhC, sdhD), as in step 6 of module M00982.
(7) Succinate <=> Succinyl-CoA. Reaction R00405 (sucD, EGT29_20210), as in step 7 of module M00374.
(8) Succinyl-CoA <=> 2-Oxoglutarate. Reaction R01197. No gene is listed for this step.
(9) 2-Oxoglutarate <=> Isocitrate. Isocitrate + NADP+ <=> 2-Oxoglutarate + CO2 + NADPH + H+ (R00267, EC 1.1.1.42). Catalysed by isocitrate dehydrogenase: EGT29_00080, EGT29_17520, EGT29_25865.
(10) Isocitrate <=> cis-Aconitate. Isocitrate <=> cis-Aconitate + H2O (R01900, EC 4.2.1.3). Catalysed by aconitate hydratase 2 / 2-methylisocitrate dehydratase: acnB; aconitate hydratase A / 2-methylisocitrate dehydratase: acnA.
(11) cis-Aconitate <=> Citrate. Citrate <=> cis-Aconitate + H2O (R01325, EC 4.2.1.3). Catalysed by aconitate hydratase 2 / 2-methylisocitrate dehydratase: acnB; aconitate hydratase A / 2-methylisocitrate dehydratase: acnA.
(12) Citrate <=> (3S)-Citryl-CoA. Reaction R01322. No gene is listed for this step.
(13) (3S)-Citryl-CoA <=> Oxaloacetate + Acetyl-CoA. Reaction R00354. No gene is listed for this step.

[Formaldehyde assimilation, serine pathway (module M00346, partly present)]
(1) Glycine <=> L-Serine. 5,10-Methylenetetrahydrofolate + Glycine + H2O <=> Tetrahydrofolate + L-Serine (R00945, EC 2.1.2.1). Catalysed by glycine hydroxymethyltransferase: EGT29_22475.
(2) L-Serine <=> Hydroxypyruvate. L-Serine + Glyoxylate <=> Hydroxypyruvate + Glycine (R00588, EC 2.6.1.45). Catalysed by alanine-glyoxylate transaminase / serine-glyoxylate transaminase / serine-pyruvate transaminase: EGT29_13880.
(3) Hydroxypyruvate <=> D-Glycerate. D-Glycerate + NAD+ <=> Hydroxypyruvate + NADH + H+ (R01388, EC 1.1.1.26, 1.1.1.29, 1.1.1.81). Catalysed by glyoxylate reductase: EGT29_15725; glycerate dehydrogenase: EGT29_00525; glyoxylate/hydroxypyruvate reductase: EGT29_25495.
(4) D-Glycerate <=> 2-Phospho-D-glycerate. D-Glycerate + ATP <=> 2-Phospho-D-glycerate + ADP (R08572, EC 2.7.1.165). Catalysed by glycerate 2-kinase: EGT29_04440.
(5) 2-Phospho-D-glycerate <=> Phosphoenolpyruvate. 2-Phospho-D-glycerate <=> Phosphoenolpyruvate + H2O (R00658, EC 4.2.1.11). Catalysed by enolase 1/2/3: EGT29_11185.
(6) Phosphoenolpyruvate <=> Oxaloacetate. Reaction R00345 (EGT29_20165), as in step 3 of module M00374.
(7) Oxaloacetate <=> (S)-Malate. Reaction R00342 (EGT29_12770), as in step 8 of module M00982.
(8) (S)-Malate <=> L-Malyl-CoA. Reaction R01256. No gene is listed for this step.
(9) L-Malyl-CoA <=> Glyoxylate. Reaction R00473. No gene is listed for this step.
(10) Glyoxylate <=> Glycine. Reaction R00588 (EGT29_13880), as in step 2 of module M00346.

[Nicotinate degradation, nicotinate => fumarate (module M00622, partly present)]
(1) Nicotinate <=> 6-Hydroxynicotinate. Nicotinate + H2O + 2 Ferricytochrome <=> 6-Hydroxynicotinate + 2 Ferrocytochrome + 2 H+ (R09473, EC 1.17.2.1). Catalysed by nicotinate dehydrogenase subunit A: EGT29_00400.
(2) 6-Hydroxynicotinate <=> 2,5-Dihydroxypyridine. 6-Hydroxynicotinate + NADH + Oxygen + H+ <=> 2,5-Dihydroxypyridine + NAD+ + CO2 + H2O (R08764, EC 1.14.13.114). Catalysed by 6-hydroxynicotinate 3-monooxygenase: EGT29_04520.
(3) 2,5-Dihydroxypyridine <=> N-Formylmaleamic acid. 2,5-Dihydroxypyridine + Oxygen <=> N-Formylmaleamic acid (R09125, EC 1.13.11.9). Catalysed by 2,5-dihydroxypyridine 5,6-dioxygenase: EGT29_00800, EGT29_02745, EGT29_03390.
(4) N-Formylmaleamic acid <=> Maleamate. N-Formylmaleamic acid + H2O <=> Maleamate + Formate (R09126, EC 3.5.1.106). Catalysed by N-formylmaleamate deformylase: EGT29_02750, EGT29_03385.
(5) Maleamate <=> Maleic acid. Maleic acid + Ammonia <=> Maleamate + H2O (R03540, EC 3.5.1.107). Catalysed by maleamate amidohydrolase: EGT29_02490, EGT29_02710, EGT29_02740, EGT29_03620, EGT29_05230, EGT29_09770, EGT29_10640, EGT29_17500.
(6) Maleic acid <=> Fumarate (R01087, EC 5.2.1.1). Catalysed by maleate isomerase: EGT29_01940, EGT29_02475, EGT29_09780, EGT29_10645, EGT29_14780, EGT29_17495, EGT29_18840, EGT29_25995.

[Assimilatory sulfate reduction, sulfate => H2S (module M00176, partly present)]
(1) Sulfate <=> Adenylyl sulfate. ATP + Sulfate <=> Diphosphate + Adenylyl sulfate (R00529, EC 2.7.7.4). Catalysed by sulfate adenylyltransferase subunit 1: EGT29_08875; sulfate adenylyltransferase subunit 2: cysD (EGT29_08870).
(2) Adenylyl sulfate <=> 3'-Phosphoadenylyl sulfate. Reaction R00509. No gene is listed for this step.
(3) 3'-Phosphoadenylyl sulfate <=> Sulfite. Thioredoxin + 3'-Phosphoadenylyl sulfate <=> Thioredoxin disulfide + Sulfite + Adenosine 3',5'-bisphosphate (R02021, EC 1.8.4.8). Catalysed by phosphoadenosine phosphosulfate reductase: EGT29_08865.
(4) Sulfite <=> Hydrogen sulfide. Hydrogen sulfide + 3 NADP+ + 3 H2O <=> Sulfite + 3 NADPH + 3 H+ (R00858, EC 1.8.1.2). Catalysed by sulfite reductase (NADPH) flavoprotein alpha-component: EGT29_09600; sulfite reductase (NADPH) hemoprotein beta-component: EGT29_12260.

[Phthalate degradation, phthalate => protocatechuate (module M00623, partly present)]
(1) Phthalate <=> cis-4,5-Dihydroxycyclohexa-1(6),2-diene-1,2-dicarboxylate. Phthalate + Oxygen + NADH + H+ <=> cis-4,5-Dihydroxycyclohexa-1(6),2-diene-1,2-dicarboxylate + NAD+ (R03630, EC 1.14.12.7). Catalysed by phthalate 4,5-dioxygenase: EGT29_10005, EGT29_10580, EGT29_22455, EGT29_23240, EGT29_25710, EGT29_27735, EGT29_27745.
(2) cis-4,5-Dihydroxycyclohexa-1(6),2-diene-1,2-dicarboxylate <=> 4,5-Dihydroxyphthalate. cis-4,5-Dihydroxycyclohexa-1(6),2-diene-1,2-dicarboxylate + NAD+ <=> 4,5-Dihydroxyphthalate + NADH + H+ (R05275, EC 1.3.1.64). Catalysed by phthalate 4,5-cis-dihydrodiol dehydrogenase: EGT29_25715.
(3) 4,5-Dihydroxyphthalate <=> 3,4-Dihydroxybenzoate. 4,5-Dihydroxyphthalate <=> 3,4-Dihydroxybenzoate + CO2 (R01635, EC 4.1.1.55). Catalysed by 4,5-dihydroxyphthalate decarboxylase: EGT29_02190, EGT29_02800, EGT29_03400, EGT29_08040, EGT29_16085, EGT29_21775, EGT29_27680, EGT29_28195.

[Dimethylsulfoniopropionate (DMSP) degradation, demethylation pathway, DMSP => methanethiol (module M00990, partly present)]
(1) S,S-Dimethyl-beta-propiothetin <=> 3-(Methylthio)propanoate. Reaction R10333. No gene is listed for this step.
(2) 3-(Methylthio)propanoate <=> 3-(Methylthio)propanoyl-CoA. Reaction R10820. No gene is listed for this step.
(3) 3-(Methylthio)propanoyl-CoA <=> 3-(Methylthio)acryloyl-CoA. 3-(Methylthio)propanoyl-CoA + Acceptor <=> 3-(Methylthio)acryloyl-CoA + Reduced acceptor (R11130, EC 1.3.99.41). Catalysed by 3-(methylsulfanyl)propanoyl-CoA dehydrogenase: EGT29_08820.
(4) 3-(Methylthio)acryloyl-CoA <=> Methanethiol + Acetaldehyde. 3-(Methylthio)acryloyl-CoA + 2 H2O <=> Acetaldehyde + Methanethiol + CoA + CO2 (R10936, EC 4.2.1.155). Catalysed by (methylthio)acryloyl-CoA hydratase: EGT29_13920.

[Further reactions]
  Acetyl-CoA <=> Malonyl-CoA. ATP + Acetyl-CoA + HCO3- <=> ADP + Orthophosphate + Malonyl-CoA (R00742, EC 6.4.1.2). Catalysed by acetyl-CoA carboxylase, biotin carboxylase subunit: EGT29_18270, accC (EGT29_23010); acetyl-CoA carboxylase carboxyl transferase subunit alpha: EGT29_09750; acetyl-CoA carboxylase carboxyl transferase subunit beta: EGT29_15995; acetyl-CoA carboxylase biotin carboxyl carrier protein: EGT29_18265, EGT29_23015.
  3-Hydroxypropionyl-CoA <=> Propenoyl-CoA. 3-Hydroxypropionyl-CoA <=> Propenoyl-CoA + H2O (R03045, EC 4.2.1.17). Catalysed by enoyl-CoA hydratase: EGT29_00410, EGT29_23505.
  Propenoyl-CoA <=> Propanoyl-CoA. Propanoyl-CoA + NADP+ <=> Propenoyl-CoA + NADPH + H+ (R00919, EC 1.3.1.84). Catalysed by acryloyl-coenzyme A reductase: EGT29_20960.
  3-Methylfumaryl-CoA <=> (3S)-Citramalyl-CoA. 3-Methylfumaryl-CoA + H2O <=> (3S)-Citramalyl-CoA (R09282, EC 4.2.1.153). Catalysed by 3-methylfumaryl-CoA hydratase: EGT29_19990.
  Acetoacetyl-CoA <=> (R)-3-Hydroxybutanoyl-CoA. (R)-3-Hydroxybutanoyl-CoA + NADP+ <=> Acetoacetyl-CoA + NADPH + H+ (R01977, EC 1.1.1.36). Catalysed by acetoacetyl-CoA reductase: phbB (EGT29_13015).
  (R)-3-Hydroxybutanoyl-CoA <=> Crotonoyl-CoA. (R)-3-Hydroxybutanoyl-CoA <=> Crotonoyl-CoA + H2O (R03027, EC 4.2.1.55). Catalysed by 3-hydroxybutyryl-CoA dehydratase: EGT29_28220, EGT29_28225.
  Oxaloacetate + Acetyl-CoA <=> Citrate. Citrate + CoA <=> Acetyl-CoA + H2O + Oxaloacetate (R00351, EC 2.3.3.1, 2.3.3.5). Catalysed by citrate synthase: EGT29_00550, EGT29_04430, EGT29_08050, gltA (EGT29_12805), EGT29_13180, EGT29_16810; 2-methylcitrate synthase: EGT29_19655.
  Isocitrate <=> Oxalosuccinate. Isocitrate + NADP+ <=> Oxalosuccinate + NADPH + H+ (R01899, EC 1.1.1.42). Catalysed by isocitrate dehydrogenase: EGT29_00080, EGT29_17520, EGT29_25865.
  Oxalosuccinate <=> 2-Oxoglutarate. Oxalosuccinate <=> 2-Oxoglutarate + CO2 (R00268, EC 1.1.1.42). Catalysed by isocitrate dehydrogenase: EGT29_00080, EGT29_17520, EGT29_25865.
  2-Oxoglutarate <=> L-Glutamate. L-Glutamate + NADP+ + H2O <=> 2-Oxoglutarate + Ammonia + NADPH + H+ (R00248, EC 1.4.1.13, 1.4.1.4). Catalysed by glutamate dehydrogenase (NADP+): EGT29_19530; glutamate synthase (NADPH) large chain: EGT29_24920; glutamate synthase (NADPH) small chain: EGT29_24915.
  5-Aminopentanoate <=> 5-Oxopentanoate. 5-Aminopentanoate + 2-Oxoglutarate <=> 5-Oxopentanoate + L-Glutamate (R02274, EC 2.6.1.48). Catalysed by 4-aminobutyrate aminotransferase / (S)-3-amino-2-methylpropionate transaminase / 5-aminovalerate transaminase: EGT29_20370.
  5-Oxopentanoate <=> Glutarate. 5-Oxopentanoate + NAD+ + H2O <=> Glutarate + NADH + H+ (R02401, EC 1.2.1.20). Catalysed by succinate-semialdehyde dehydrogenase / glutarate-semialdehyde dehydrogenase: EGT29_10185, EGT29_11440, EGT29_15575, EGT29_16310, EGT29_16780, EGT29_18115, EGT29_21885, EGT29_22420, EGT29_23785, EGT29_25070.
  Glutarate <=> Glutaryl-CoA. Glutarate + Succinyl-CoA <=> Glutaryl-CoA + Succinate (R13035, EC 2.8.3.-). Catalysed by glutaryl-CoA transferase: EGT29_14520, EGT29_25750, EGT29_27365, EGT29_28235.
  Glutaryl-CoA <=> Crotonoyl-CoA. Glutaryl-CoA + Electron-transferring flavoprotein <=> Crotonoyl-CoA + Reduced electron-transferring flavoprotein + CO2 (R02488, EC 1.3.8.6). Catalysed by glutaryl-CoA dehydrogenase: EGT29_19670.
  2-Oxoadipate <=> (R)-2-Hydroxyglutarate. 2-Oxoadipate + Oxygen <=> (R)-2-Hydroxyglutarate + CO2 (R13011, EC 1.13.11.93). Catalysed by 2-oxoadipate dioxygenase/decarboxylase: EGT29_21375.
  p-Tolualdehyde <=> Toluate. p-Tolualdehyde + NADP+ + H2O <=> Toluate + NADPH + H+ (R05289, EC 1.2.1.28). Catalysed by benzaldehyde dehydrogenase (NAD): EGT29_06430, EGT29_13730.
  2-Methylbenzaldehyde <=> o-Toluate. 2-Methylbenzaldehyde + NADP+ + H2O <=> o-Toluate + NADPH + H+ (R05663, EC 1.2.1.28). Catalysed by benzaldehyde dehydrogenase (NAD): EGT29_06430, EGT29_13730.
  3-Methylbenzaldehyde <=> m-Methylbenzoate. 3-Methylbenzaldehyde + NADP+ + H2O <=> m-Methylbenzoate + NADPH + H+ (R05664, EC 1.2.1.28). Catalysed by benzaldehyde dehydrogenase (NAD): EGT29_06430, EGT29_13730.
  5-Carboxy-2-pentenoyl-CoA <=> (3S)-3-Hydroxyadipyl-CoA. 5-Carboxy-2-pentenoyl-CoA + H2O <=> (3S)-3-Hydroxyadipyl-CoA (R06942, EC 4.2.1.17). Catalysed by enoyl-CoA hydratase: EGT29_00410, EGT29_23505.
  (3S)-3-Hydroxyadipyl-CoA <=> 3-Oxoadipyl-CoA. (3S)-3-Hydroxyadipyl-CoA + NAD+ <=> 3-Oxoadipyl-CoA + NADH + H+ (R06941, EC 1.1.1.157). Catalysed by 3-hydroxybutyryl-CoA dehydrogenase: EGT29_08280, EGT29_24285.
  3-Oxoadipyl-CoA <=> Succinyl-CoA. Succinyl-CoA + Acetyl-CoA <=> CoA + 3-Oxoadipyl-CoA (R00829, EC 2.3.1.16, 2.3.1.174). Catalysed by acetyl-CoA acyltransferase: EGT29_04265; 3-oxoadipyl-CoA thiolase: pcaF (EGT29_18400).
  Benzoate <=> (1R,6S)-1,6-Dihydroxycyclohexa-2,4-diene-1-carboxylate. Benzoate + NADH + H+ + Oxygen <=> (1R,6S)-1,6-Dihydroxycyclohexa-2,4-diene-1-carboxylate + NAD+ (R05621, EC 1.14.12.10). Catalysed by benzoate/toluate 1,2-dioxygenase subunit alpha: EGT29_00200, EGT29_23185, EGT29_24465; benzoate/toluate 1,2-dioxygenase subunit beta: EGT29_00205, EGT29_07530, EGT29_23180, EGT29_24460.
  Toluate <=> cis-1,2-Dihydroxy-4-methylcyclohexa-3,5-diene-1-carboxylate. Toluate + Oxygen + NADH + H+ <=> cis-1,2-Dihydroxy-4-methylcyclohexa-3,5-diene-1-carboxylate + NAD+ (R05290, EC 1.14.12.-). Catalysed by benzoate/toluate 1,2-dioxygenase subunit alpha: EGT29_00200, EGT29_23185, EGT29_24465; benzoate/toluate 1,2-dioxygenase subunit beta: EGT29_00205, EGT29_07530, EGT29_23180, EGT29_24460.
  o-Toluate <=> 1,2-Dihydroxy-6-methylcyclohexa-3,5-dienecarboxylate. o-Toluate + Oxygen + NADH + H+ <=> 1,2-Dihydroxy-6-methylcyclohexa-3,5-dienecarboxylate + NAD+ (R05428, EC 1.14.12.-). Catalysed by benzoate/toluate 1,2-dioxygenase subunit alpha: EGT29_00200, EGT29_23185, EGT29_24465; benzoate/toluate 1,2-dioxygenase subunit beta: EGT29_00205, EGT29_07530, EGT29_23180, EGT29_24460.
